One subsystem of 553184.4 (emmamglass/ProbioticsAndWomensHealth), a genome-scale metabolic model of Lancefieldella rimae ATCC 49626: 5 reactions and 5 genes.
The model file names no subsystems; reactions are grouped by the subsystem or pathway that their identifiers have in BiGG, VMH, KEGG or MetaCyc, so a group may be only a fragment of its pathway.
Identifiers like bhm:D558_0941 are KEGG genes, often of other species, which seem to stand in for this genome's matching genes.

1. (S)-2-Hydroxy-2-Phenylacetate:Acceptor 2-Oxidoreductase, EC 1.1.99.31
   FMN + (S)-Mandelate <-> FMNH2 + Benzoylformate  (cytosol)
   Genes: bhm:D558_0941

2. vanillin:NAD oxidoreductase, EC 1.2.1.67
   Vanillin + H2O + NAD <-> Vanillate + NADH + 2 H+  (cytosol)
   Genes: pstg:E8M01_18255

3. 4-Nitrophenylphosphatase, EC 3.1.3.1, 3.1.3.2, 3.1.3.41
   4-Nitrophenyl phosphate + H2O <-> PNP + Phosphate  (cytosol)
   Genes: brs:S23_45840

4. Acylamide aminohydrolase, EC 3.5.1.4
   Benzamide + H2O -> Benzoate + NH3  (cytosol)
   Genes: lagg:B0E33_10030

5. Benzoyl phosphate phosphohydrolase, EC 3.6.1.7
   Benzoyl phosphate + H2O -> Phosphate + H+ + Benzoate  (cytosol)
   Genes: olo:ADJ70_12030

Genes: bhm:D558_0941, pstg:E8M01_18255, brs:S23_45840, lagg:B0E33_10030, olo:ADJ70_12030

Subsystem: Aminobenzoate degradation